One subsystem of Generated by homology with MetaCyc database (JunGeng/Microbiota-D3), a genome-scale metabolic model of Streptococcus salivarius: 3 reactions and 3 genes.

1. glycerate 2-kinase, EC 2.7.1.165
   ATP + (R)-glycerate => 2-phospho-D-glycerate + ADP + H+  (system)
   Genes: WP_004182927.1
   Rhea 27378; KEGG R08572

2. enolase;phosphoglycerate enolase;phosphopyruvate hydratase, EC 4.2.1.11
   2-phospho-D-glycerate <=> phosphoenolpyruvate + H2O  (system)
   Genes: WP_002886048.1
   Rhea 10167; KEGG R00658

3. pyruvate kinase, EC 2.7.1.40
   ADP + phosphoenolpyruvate + H+ => ATP + pyruvate  (system)
   Genes: WP_002884118.1
   Rhea 18157; KEGG R00200

Genes: WP_004182927.1, WP_002886048.1, WP_002884118.1

Subsystem: Entner-Doudoroff pathway II (non-phosphorylative)